Aromatic Compound degradation in an organism or community that the file does not name
Subsystem of SRR9222355.asm1 (Gibbons-Lab/2021_microbiome_course_data), a genome-scale metabolic model of an organism or community that the file does not name. It holds 6 reactions and 3 genes.
The model file names no subsystems; reactions are grouped by the subsystem or pathway that their identifiers have in BiGG, VMH, KEGG or MetaCyc, so a group may be only a fragment of its pathway.

- Fumarate + Toluene <=> Benzylsuccinate in the cytosol. Benzylsuccinate synthase (EC 4.1.99.11), encoded by k79_91_40. Rhea 10416, 10417; KEGG R05598; MetaNetX MNXR96369.
- (Hydroxymethylphenyl)succinyl-CoA + NAD+ <=> H+ + NADH + O-Succinylbenzoyl-CoA in the cytosol. 2-[hydroxy(phenyl)methyl]-succinyl-CoA dehydrogenase, encoded by k79_123_55 and k79_21_54. MetaNetX MNXR100668.
- CoA + 4 H+ + O-Succinylbenzoyl-CoA <=> Benzoyl-CoA + Succinyl-CoA in the cytosol. Benzoylsuccinyl-CoA thiolase, no gene assigned. MetaNetX MNXR96324.
- 4-Hydroxybenzaldehyde + H2O + NAD+ <=> 4-Hydroxybenzoate + 2 H+ + NADH in the cytosol. 4-hydroxybenzaldehyde dehydrogenase (EC 1.2.1.28, 1.2.1.64), no gene assigned. Rhea 20305, 20306; KEGG R01293; MetaNetX MNXR105209.
- Benzaldehyde + H2O + NAD+ <=> Benzoate + 2 H+ + NADH in the cytosol. Benzaldehyde dehydrogenase (EC 1.2.1.28, 1.2.1.29), no gene assigned. Rhea 11840, 11841; KEGG R01419, R01486; MetaNetX MNXR96365.
- ATP + Benzoate + CoA + 4 H+ => AMP + Benzoyl-CoA + Diphosphate in the cytosol. Benzoate CoA ligase (EC 6.2.1.25), no gene assigned. Rhea 10132, 10133; KEGG R01422; MetaNetX MNXR96223.